One subsystem of Path2Models BMID000000142365, a genome-scale metabolic model of Escherichia coli LF82: 35 reactions and 66 genes.
The model assigns no subsystems; reactions are grouped by the KEGG pathway of their KEGG reaction, so a group may be only a fragment of its pathway. Arrows are two-way because the pipeline did not curate directions.

1. D-fructose-1,6-bisphosphate D-glyceraldehyde-3-phosphate-lyase (glycerone-phosphate-forming), EC 4.1.2.13
   D-fructofuranose 1,6-bisphosphate(4-) <=> D-glyceraldehyde 3-phosphate + glycerone phosphate  (intracellular)
   Genes: LF82_0623 or LF82_566 or LF82_567 or MetaCyc_GJE3_3532_MONOMER or MetaCyc_GJE3_3712_MONOMER or MetaCyc_GJE3_3713_MONOMER

2. D-glyceraldehyde-3-phosphate aldose-ketose-isomerase, EC 5.3.1.1
   glycerone phosphate <=> D-glyceraldehyde 3-phosphate  (intracellular)
   Genes: LF82_2292 or MetaCyc_GJE3_3996_MONOMER

3. D-Fructose 1-phosphate D-glyceraldehyde-3-phosphate-lyase, EC 4.1.2.13
   D-glyceraldehyde + glycerone phosphate <=> D-fructofuranose 1-phosphate(2-)  (intracellular)
   Genes: LF82_0623 or LF82_566 or LF82_567 or MetaCyc_GJE3_3532_MONOMER or MetaCyc_GJE3_3712_MONOMER or MetaCyc_GJE3_3713_MONOMER

4. Protein-N(pai)-phosphohistidine:sugar N(pai)-phosphotransferase, EC 2.7.1.69
   2 H(+) + Protein histidine + D-fructofuranose 1-phosphate(2-) <=> beta-D-fructofuranose + Protein N(pi)-phospho-L-histidine  (intracellular)
   Genes: LF82_0742 or LF82_0743 or LF82_568

5. Protein-N(pai)-phosphohistidine:sugar N(pai)-phosphotransferase, EC 2.7.1.69
   2 H(+) + Protein histidine + D-sorbitol-6-phosphate <=> D-mannitol + Protein N(pi)-phospho-L-histidine  (intracellular)
   Genes: LF82_0327 or LF82_0328 or LF82_1406

6. Protein-N(pai)-phosphohistidine:sugar N(pai)-phosphotransferase, EC 2.7.1.69
   2 H(+) + D-mannopyranose 6-phosphate(2-) + Protein histidine <=> D-mannopyranose + Protein N(pi)-phospho-L-histidine  (intracellular)
   Genes: LF82_1271 or LF82_1272 or LF82_1273

7. Protein-N(pai)-phosphohistidine:sugar N(pai)-phosphotransferase, EC 2.7.1.69
   2 H(+) + D-glucitol 6-phosphate + Protein histidine <=> D-glucitol + Protein N(pi)-phospho-L-histidine  (intracellular)
   Genes: LF82_2170 or LF82_2171 or LF82_2173

8. Protein-N(pai)-phosphohistidine:sugar N(pai)-phosphotransferase, EC 2.7.1.69
   2 H(+) + Protein histidine + L-sorbose 1-phosphate <=> L-sorbopyranose + Protein N(pi)-phospho-L-histidine  (intracellular)
   Genes: LF82_633 or LF82_634 or LF82_635 or LF82_636

9. ATP:D-mannose 6-phosphotransferase, EC 2.7.1.1, 2.7.1.7
   H(+) + D-mannopyranose 6-phosphate(2-) + ADP <=> D-mannopyranose + ATP  (intracellular)
   Genes: LF82_1271 or LF82_1272 or LF82_1273

10. alpha-D-Glucose aldose-ketose-isomerase, EC 5.3.1.5
   alpha-D-glucose <=> beta-D-fructofuranose  (intracellular)
   Genes: LF82_2453

11. ATP:D-fructose 6-phosphotransferase, EC 2.7.1.1, 2.7.1.4
   H(+) + ADP + beta-D-fructofuranose 6-phosphate(2-) <=> beta-D-fructofuranose + ATP  (intracellular)
   Genes: LF82_1256 or LF82_565 or MetaCyc_GJE3_375_MONOMER

12. ATP:D-fructose 1-phosphotransferase, EC 2.7.1.3
   H(+) + ADP + D-fructofuranose 1-phosphate(2-) <=> beta-D-fructofuranose + ATP  (intracellular)
   Genes: LF82_0742 or LF82_0743 or LF82_568

13. ATP:D-fructose-1-phosphate 6-phosphotransferase, EC 2.7.1.56
   H(+) + D-fructofuranose 1,6-bisphosphate(4-) + ADP <=> ATP + D-fructofuranose 1-phosphate(2-)  (intracellular)
   Genes: LF82_0744 or MetaCyc_GJE3_2194_MONOMER

14. L-Rhamnulose-1-phosphate lactaldehyde-lyase, EC 4.1.2.19
   (S)-lactaldehyde + glycerone phosphate <=> L-rhamnulose 1-phosphate(2-)  (intracellular)
   Genes: LF82_1866 or MetaCyc_GJE3_3980_MONOMER

15. ATP:L-rhamnulose 1-phosphotransferase, EC 2.7.1.5
   H(+) + L-rhamnulose 1-phosphate(2-) + ADP <=> L-rhamnulose + ATP  (intracellular)
   Genes: LF82_1865 or MetaCyc_GJE3_3982_MONOMER

16. L-Rhamnose ketol-isomerase, EC 5.3.1.14
   L-rhamnulose <=> L-rhamnopyranose  (intracellular)
   Genes: LF82_1864 or MetaCyc_GJE3_3981_MONOMER

17. R02438
   L-rhamnofuranose <=> L-rhamnopyranose  (intracellular)

18. L-Fuculose-1-phosphate lactaldehyde-lyase, EC 4.1.2.17
   (S)-lactaldehyde + glycerone phosphate <=> L-fuculose 1-phosphate(2-)  (intracellular)
   Genes: LF82_0769 or MetaCyc_GJE3_2798_MONOMER

19. ATP:L-fuculose 1-phosphotransferase, EC 2.7.1.51
   H(+) + L-fuculose 1-phosphate(2-) + ADP <=> L-fuculose + ATP  (intracellular)
   Genes: LF82_0771 or MetaCyc_GJE3_2801_MONOMER

20. L-fucose aldose-ketose-isomerase, EC 5.3.1.25, 5.3.1.3
   L-fuculose <=> L-fucose  (intracellular)
   Genes: LF82_0770 or MetaCyc_GJE3_2800_MONOMER

21. ATP:D-fructose-6-phosphate 1-phosphotransferase, EC 2.7.1.11
   H(+) + D-fructofuranose 1,6-bisphosphate(4-) + ADP <=> ATP + beta-D-fructofuranose 6-phosphate(2-)  (intracellular)
   Genes: LF82_1619 or LF82_1620 or LF82_0625 or LF82_0874 or MetaCyc_GJE3_3993_MONOMER

22. D-Fructose-1,6-bisphosphate 1-phosphohydrolase, EC 3.1.3.11
   H2O + D-fructofuranose 1,6-bisphosphate(4-) <=> beta-D-fructofuranose 6-phosphate(2-) + phosphate  (intracellular)
   Genes: LF82_0625 or LF82_0874 or LF82_1619 or LF82_1620 or MetaCyc_GJE3_4002_MONOMER or MetaCyc_GJE3_4399_MONOMER

23. D-Mannitol-1-phosphate:NAD+ 5-oxidoreductase, EC 1.1.1.140, 1.1.1.17
   H(+) + NADH(2-) + beta-D-fructofuranose 6-phosphate(2-) <=> NAD(+) + D-sorbitol-6-phosphate  (intracellular)
   Genes: LF82_1407 or MetaCyc_GJE3_2703_MONOMER or MetaCyc_GJE3_4113_MONOMER

24. D-sorbitol-6-phosphate:NAD 2-oxidoreductase, EC 1.1.1.140
   H(+) + NADH(2-) + beta-D-fructofuranose 6-phosphate(2-) <=> D-glucitol 6-phosphate + NAD(+)  (intracellular)
   Genes: LF82_2172 or LF82_637

25. D-mannose-6-phosphate aldose-ketose-isomerase, EC 5.3.1.8
   beta-D-fructofuranose 6-phosphate(2-) <=> D-mannopyranose 6-phosphate(2-)  (intracellular)
   Genes: LF82_1270 or MetaCyc_GJE3_1607_MONOMER

26. D-mannose 6-phosphate 1,6-phosphomutase, EC 5.4.2.8
   alpha-D-mannose 1-phosphate(2-) <=> D-mannopyranose 6-phosphate(2-)  (intracellular)
   Genes: MetaCyc_GJE3_2076_MONOMER

27. diphosphate:D-fructose-6-phosphate 1-phosphotransferase, EC 2.7.1.90
   H(+) + D-fructofuranose 1,6-bisphosphate(4-) + phosphate <=> diphosphate(3-) + beta-D-fructofuranose 6-phosphate(2-)  (intracellular)
   Genes: LF82_0625 or LF82_0874 or LF82_1619 or LF82_1620

28. GTP:alpha-D-mannose-1-phosphate guanylyltransferase, EC 2.7.7.13
   H(+) + GTP + alpha-D-mannose 1-phosphate(2-) <=> diphosphate(3-) + GDP-alpha-D-mannose  (intracellular)
   Genes: MetaCyc_GJE3_2077_MONOMER

29. GDP-mannose 4,6-hydro-lyase (GDP-4-dehydro-6-deoxy-D-mannose-forming), EC 4.2.1.47
   H2O + GDP-4-dehydro-6-deoxy-alpha-D-mannose(2-) <=> GDP-alpha-D-mannose  (intracellular)
   Genes: LF82_0900 or MetaCyc_GJE3_2081_MONOMER

30. GDP:D-mannose-1-phosphate guanylyltransferase, EC 2.7.7.22
   H(+) + GDP-alpha-D-mannose + phosphate <=> H(+) + GDP(2-) + alpha-D-mannose 1-phosphate(2-)  (intracellular)
   Genes: MetaCyc_GJE3_2077_MONOMER

31. GDP-mannose:3-phosphoglycerate 3-a-D-mannosyltransferase, EC 2.4.1.217
   H(+) + 2-(alpha-D-mannosyl)-3-phosphonatoglycerate(3-) + GDP(2-) <=> H(+) + 3-phospho-D-glycerate + GDP-alpha-D-mannose  (intracellular)

32. GDP-L-fucose:NADP+ 4-oxidoreductase (3,5-epimerizing), EC 1.1.1.271
   H(+) + GDP-4-dehydro-6-deoxy-alpha-D-mannose(2-) + NADPH <=> GDP-beta-L-fucose(2-) + NADP(+)  (intracellular)
   Genes: LF82_0626 or MetaCyc_GJE3_2080_MONOMER

33. R02261, EC 4.1.2.-
   pyruvate + (S)-lactaldehyde <=> 2-dehydro-3-deoxy-L-rhamnonate  (intracellular)
   Genes: LF82_3041

34. L-Rhamnonate hydro-lyase, EC 4.2.1.90
   H2O + 2-dehydro-3-deoxy-L-rhamnonate <=> L-rhamnonate  (intracellular)
   Genes: LF82_3043

35. alpha-D-mannosyl-3-phosphoglycerate phosphohydrolase, EC 3.1.3.70
   2-(alpha-D-mannosyl)-D-glycerate + phosphate <=> 2-(alpha-D-mannosyl)-3-phosphonatoglycerate(3-) + H2O  (intracellular)
   Genes: LF82_2956 or MetaCyc_GJE3_1944_MONOMER

Subsystem: Fructose and mannose metabolism